Glycerophospholipid metabolism in Pseudoflavonifractor sp. An176
Subsystem of 1965572.0 (lanl/friendlyNets), a genome-scale metabolic model of Pseudoflavonifractor sp. An176. It holds 5 reactions and 2 genes.
The model file names no subsystems; reactions are grouped by the subsystem or pathway that their identifiers have in BiGG, VMH, KEGG or MetaCyc, so a group may be only a fragment of its pathway.

1. sn-Glycero-3-phosphocholine glycerophosphohydrolase (rxn00758_c0), EC 3.1.4.2, 3.1.4.46
   Glycerophosphocholine + H2O → Choline + H+ + Glycerol-3-phosphate  (cytosol)
   Genes: WP_158096726.1

2. sn-Glycerol-3-phosphate:NADP+ 2-oxidoreductase (rxn00612_c0), EC 1.1.1.94
   NADP + Glycerol-3-phosphate ⇌ Glycerone-phosphate + NADPH + H+  (cytosol)
   Genes: WP_087228963.1

3. sn-Glycerol-3-phosphate:NAD+ 2-oxidoreductase (rxn00611_c0), EC 1.1.1.8, 1.1.1.94
   NAD + Glycerol-3-phosphate ⇌ NADH + H+ + Glycerone-phosphate  (cytosol)
   Genes: WP_087228963.1

4. CTP:sn-glycerol-3-phosphate cytidylyltransferase (rxn00621_c0), EC 2.7.7.39
   CTP + Glycerol-3-phosphate → PPi + CDPglycerol  (cytosol)

5. sn-Glycero-3-phosphoethanolamine glycerophosphohydrolase (rxn01073_c0), EC 3.1.4.2, 3.1.4.46
   H2O + Glycerophosphoethanolamine → Aminoethanol + H+ + Glycerol-3-phosphate  (cytosol)
   Genes: WP_158096726.1